Glycine and Serine Metabolism in an organism or community that the file does not name
Subsystem of iEcolC_1368 (pascalaldo/bigg_models_data), a genome-scale metabolic model of an organism or community that the file does not name. It holds 14 reactions and 14 genes.
The model file names no subsystems; reactions are grouped by the subsystem or pathway that their identifiers have in BiGG, VMH, KEGG or MetaCyc, so a group may be only a fragment of its pathway.

- NADP+ + D-Serine ⇌ 2-Aminomalonate semialdehyde + H+ + NADPH in the cytosol. D-serine dehydrogenase, encoded by EcolC_2119.
- NADP+ + L-Serine ⇌ 2-Aminomalonate semialdehyde + H+ + NADPH in the cytosol. L-serine dehydrogenase (EC 1.1.1.276), encoded by EcolC_2119.
- ATP + (R)-Glycerate → D-Glycerate 2-phosphate + ADP + H+ in the cytosol. glycerate kinase (EC 2.7.1.165, 2.7.1.31), encoded by EcolC_0576.
- N-Methyltryptophan + H2O + O2 → Formaldehyde + Hydrogen peroxide + L-Tryptophan in the cytosol. N-methyltryptophan oxidase (EC 1.5.3.2), encoded by EcolC_2541.
- 3-Phospho-D-glycerate + NAD+ → 3-Phosphohydroxypyruvate + H+ + NADH in the cytosol. phosphoglycerate dehydrogenase (EC 1.1.1.95), encoded by EcolC_0797.
- 3-Phosphohydroxypyruvate + L-Glutamate → 2-Oxoglutarate + O-Phospho-L-serine in the cytosol. phosphoserine transaminase (EC 2.6.1.52), encoded by EcolC_2689.
- H2O + O-Phospho-L-serine → Phosphate + L-Serine in the cytosol. phosphoserine phosphatase (L-serine) (EC 3.1.3.3), encoded by EcolC_3668.
- L-Serine + 5,6,7,8-Tetrahydrofolate ⇌ Glycine + H2O + 5,10-Methylenetetrahydrofolate in the cytosol. glycine hydroxymethyltransferase, reversible (EC 2.1.2.1), encoded by EcolC_1126.
- Acetyl-CoA + Glycine ⇌ L-2-Amino-3-oxobutanoate + CoA in the cytosol. glycine C-acetyltransferase (EC 2.3.1.29, 2.3.1.37), encoded by EcolC_0091.
- L-Serine → Ammonium + Pyruvate in the cytosol. L-serine deaminase (EC 4.3.1.15, 4.3.1.17, 4.3.1.19), encoded by EcolC_0586 or EcolC_1819 or EcolC_1819 or EcolC_4286.
- H2O + O-Phospho-L-serine → Phosphate + L-Serine in the periplasm. phospho-L-serine phosphatase (periplasmic) (EC 3.1.3.3), encoded by EcolC_3972.
- H2O + O2 + Sarcosine → Formaldehyde + Glycine + Hydrogen peroxide in the cytosol. sarcosine oxidase (EC 1.5.3.1), encoded by EcolC_2541.
- D-Serine → Ammonium + Pyruvate in the cytosol. D-serine deaminase (EC 4.3.1.18), encoded by EcolC_1303.
- NAD+ + L-Threonine → L-2-Amino-3-oxobutanoate + H+ + NADH in the cytosol. L-threonine dehydrogenase (EC 1.1.1.103), encoded by EcolC_0092.